AGORA2 Escherichia coli ETEC H10407: Transport, periplasmatic (part 3 of 6)
Organism: Escherichia coli ETEC H10407
1168 reactions.

- ATP [cytosol] + Cu2+ [cytosol] + Water [cytosol] -> ADP [cytosol] + Cu2+ [periplasm] + proton [cytosol] + hydrogenphosphate [cytosol]. Copper export via ATPase, periplasmatic, no gene assigned.
- cerivastatin-M1-glucuronide [extracellular space] <-> cerivastatin-M1-glucuronide [periplasm]. cerivastatin-M1-glucuronide diffusion extracellular to periplasm, no gene assigned.
- cerivastatin-M1-glucuronide [periplasm] + proton [periplasm] -> cerivastatin-M1-glucuronide [cytosol] + proton [cytosol]. Glucuronate transport in via proton symport cerivastatin-M1-glucuronide, periplasmatic, no gene assigned.
- cerivastatin-M23-glucuronide [extracellular space] <-> cerivastatin-M23-glucuronide [periplasm]. cerivastatin-M23-glucuronide diffusion extracellular to periplasm, no gene assigned.
- cerivastatin-M23-glucuronide [periplasm] + proton [periplasm] -> cerivastatin-M23-glucuronide [cytosol] + proton [cytosol]. Glucuronate transport in via proton symport cerivastatin-M23-glucuronide, periplasmatic, no gene assigned.
- Cyanate [extracellular space] <-> Cyanate [periplasm]. Cyanate diffusion extracellular to periplasm, no gene assigned.
- Cyanate [periplasm] + proton [periplasm] -> Cyanate [cytosol] + proton [cytosol]. Cyanate transport via proton symport, periplasmatic, no gene assigned.
- Cytidine [extracellular space] <-> Cytidine [periplasm]. Cytidine diffusion extracellular to periplasm, no gene assigned.
- Cytidine [periplasm] + proton [periplasm] -> Cytidine [cytosol] + proton [cytosol]. cytidine transport in via proton symport, periplasmatic, no gene assigned.
- Cytidine [periplasm] + Sodium [periplasm] -> Cytidine [cytosol] + Sodium [cytosol]. Cytidine Transport in via Sodium Symport, periplasmatic, no gene assigned.
- Clonazepam [extracellular space] <-> Clonazepam [periplasm]. Clonazepam diffusion extracellular to periplasm, no gene assigned.
- Deaminated Amiodarone Glucuronide (M14) [extracellular space] <-> Deaminated Amiodarone Glucuronide (M14) [periplasm]. Deaminated Amiodarone Glucuronide (M14) diffusion extracellular to periplasm, no gene assigned.
- Deaminated Amiodarone Glucuronide (M14) [periplasm] + proton [periplasm] -> Deaminated Amiodarone Glucuronide (M14) [cytosol] + proton [cytosol]. Glucuronate transport in via proton symport Deaminated Amiodarone Glucuronide (M14), periplasmatic, no gene assigned.
- Deaminated Amiodarone (M5) [cytosol] -> Deaminated Amiodarone (M5) [periplasm]. beta-glucuronidase reaction product export Deaminated Amiodarone (M5), periplasmatic, no gene assigned.
- Deaminated Amiodarone (M5) [extracellular space] <-> Deaminated Amiodarone (M5) [periplasm]. Deaminated Amiodarone (M5) diffusion extracellular to periplasm, no gene assigned.
- 2-deoxyadenosine [extracellular space] <-> 2-deoxyadenosine [periplasm]. 2-deoxyadenosine diffusion extracellular to periplasm, no gene assigned.
- 2-deoxyadenosine [periplasm] + proton [periplasm] <-> 2-deoxyadenosine [cytosol] + proton [cytosol]. deoxyadenosine transport in via proton symport reversible, periplasmatic, no gene assigned.
- Diclofenac Acyl Glucuronide [extracellular space] <-> Diclofenac Acyl Glucuronide [periplasm]. Diclofenac Acyl Glucuronide diffusion extracellular to periplasm, no gene assigned.
- Diclofenac Acyl Glucuronide [periplasm] + proton [periplasm] -> Diclofenac Acyl Glucuronide [cytosol] + proton [cytosol]. Glucuronate transport in via proton symport Diclofenac Acyl Glucuronide, periplasmatic, no gene assigned.
- Diclofenac [cytosol] -> Diclofenac [periplasm]. beta-glucuronidase reaction product export Diclofenac, periplasmatic, no gene assigned.
- Diclofenac [extracellular space] <-> Diclofenac [periplasm]. Diclofenac diffusion extracellular to periplasm, no gene assigned.
- deoxycholic acid [extracellular space] <-> deoxycholic acid [periplasm]. deoxycholic acid diffusion extracellular to periplasm, no gene assigned.
- Deoxycytidine [extracellular space] <-> Deoxycytidine [periplasm]. Deoxycytidine diffusion extracellular to periplasm, no gene assigned.
- Deoxycytidine [periplasm] + proton [periplasm] <-> Deoxycytidine [cytosol] + proton [cytosol]. deoxycytidine transport in via proton symport reversible, periplasmatic, no gene assigned.
- Di-N-Desethylamiodarone Glucuronide Conjugate (DDEA_Glc) [extracellular space] <-> Di-N-Desethylamiodarone Glucuronide Conjugate (DDEA_Glc) [periplasm]. Di-N-Desethylamiodarone Glucuronide Conjugate (DDEA_Glc)  diffusion extracellular to periplasm, no gene assigned.
- Di-N-Desethylamiodarone Glucuronide Conjugate (DDEA_Glc) [periplasm] + proton [periplasm] -> Di-N-Desethylamiodarone Glucuronide Conjugate (DDEA_Glc) [cytosol] + proton [cytosol]. Glucuronate transport in via proton symport Di-N-Desethylamiodarone Glucuronide Conjugate (DDEA_Glc), periplasmatic, no gene assigned.
- Di-N-Desethylamiodarone (DDEA) [cytosol] -> Di-N-Desethylamiodarone (DDEA) [periplasm]. beta-glucuronidase reaction product export Di-N-Desethylamiodarone (DDEA), periplasmatic, no gene assigned.
- Di-N-Desethylamiodarone (DDEA) [extracellular space] <-> Di-N-Desethylamiodarone (DDEA) [periplasm]. Di-N-Desethylamiodarone (DDEA)  diffusion extracellular to periplasm, no gene assigned.
- Desmethylastemozole Glucuronide [extracellular space] <-> Desmethylastemozole Glucuronide [periplasm]. Desmethylastemozole Glucuronide diffusion extracellular to periplasm, no gene assigned.
- Desmethylastemozole Glucuronide [periplasm] + proton [periplasm] -> Desmethylastemozole Glucuronide [cytosol] + proton [cytosol]. Glucuronate transport in via proton symport Desmethylastemozole Glucuronide, periplasmatic, no gene assigned.
- Desmethylastemizole [cytosol] -> Desmethylastemizole [periplasm]. beta-glucuronidase reaction product export Desmethylastemizole, periplasmatic, no gene assigned.
- Desmethylastemizole [extracellular space] <-> Desmethylastemizole [periplasm]. Desmethylastemizole diffusion extracellular to periplasm, no gene assigned.
- Gemcitabine [extracellular space] <-> Gemcitabine [periplasm]. Gemcitabine diffusion extracellular to periplasm, no gene assigned.
- Gemcitabine + Water + proton -> 2,2-Difluorodeoxyuridine + Ammonium in the periplasm. Cytidine Deaminase (Gemcitabine), periplasmatic, no gene assigned.
- 2,2-Difluorodeoxyuridine [extracellular space] <-> 2,2-Difluorodeoxyuridine [periplasm]. 2,2-Difluorodeoxyuridine diffusion extracellular to periplasm, no gene assigned.
- glycochenodeoxycholate [extracellular space] <-> glycochenodeoxycholate [periplasm]. glycochenodeoxycholate diffusion extracellular to periplasm, no gene assigned.
- Deoxyguanosine [extracellular space] <-> Deoxyguanosine [periplasm]. Deoxyguanosine diffusion extracellular to periplasm, no gene assigned.
- Deoxyguanosine [periplasm] + proton [periplasm] -> Deoxyguanosine [cytosol] + proton [cytosol]. deoxyguanosine transport in via proton symport, periplasmatic, no gene assigned.
- 5,6-Dihydro-5-fluorouracil [extracellular space] <-> 5,6-Dihydro-5-fluorouracil [periplasm]. 5,6-Dihydro-5-fluorouracil diffusion extracellular to periplasm, no gene assigned.
- 5,6-Dihydro-5-fluorouracil [periplasm] <-> 5,6-Dihydro-5-fluorouracil [cytosol]. 5,6-Dihydro 5-Fluoro Uracil Transport via Faciliated Diffusion, periplasmatic, no gene assigned.
- 2,3-dihydroxicinnamic acid [extracellular space] <-> 2,3-dihydroxicinnamic acid [periplasm]. 2,3-dihydroxicinnamic acid diffusion extracellular to periplasm, no gene assigned.
- 2,3-dihydroxicinnamic acid [periplasm] + proton [periplasm] <-> 2,3-dihydroxicinnamic acid [cytosol] + proton [cytosol]. 2,3-dihydroxicinnamic acid transport in via proton symport reversible, periplasmatic, no gene assigned.
- 3-(2,3-Dihydroxyphenyl)propanoate [extracellular space] <-> 3-(2,3-Dihydroxyphenyl)propanoate [periplasm]. 3-(2,3-Dihydroxyphenyl)propanoate diffusion extracellular to periplasm, no gene assigned.
- 3-(2,3-Dihydroxyphenyl)propanoate [periplasm] + proton [periplasm] <-> 3-(2,3-Dihydroxyphenyl)propanoate [cytosol] + proton [cytosol]. 3-(2,3-Dihydroxyphenyl)propanoate transport in via proton symport reversible, periplasmatic, no gene assigned.
- Digoxin 16-Glucuronide [extracellular space] <-> Digoxin 16-Glucuronide [periplasm]. Digoxin 16-Glucuronide diffusion extracellular to periplasm, no gene assigned.
- Digoxin 16-Glucuronide [periplasm] + proton [periplasm] -> Digoxin 16-Glucuronide [cytosol] + proton [cytosol]. Glucuronate transport in via proton symport Digoxin 16-Glucuronide, periplasmatic, no gene assigned.
- Digoxin [cytosol] -> Digoxin [periplasm]. beta-glucuronidase reaction product export Digoxin, periplasmatic, no gene assigned.
- Digoxin [extracellular space] <-> Digoxin [periplasm]. Digoxin diffusion extracellular to periplasm, no gene assigned.
- Deoxyinosine [extracellular space] <-> Deoxyinosine [periplasm]. Deoxyinosine diffusion extracellular to periplasm, no gene assigned.
- Deoxyinosine [periplasm] + proton [periplasm] -> Deoxyinosine [cytosol] + proton [cytosol]. deoxyinosine transport in via proton symport, periplasmatic, no gene assigned.
- Deleobuvir Glucuronide [extracellular space] <-> Deleobuvir Glucuronide [periplasm]. Deleobuvir Glucuronide diffusion extracellular to periplasm, no gene assigned.
- Deleobuvir Glucuronide [periplasm] + proton [periplasm] -> Deleobuvir Glucuronide [cytosol] + proton [cytosol]. Glucuronate transport in via proton symport Deleobuvir Glucuronide, periplasmatic, no gene assigned.
- Deleobuvir [cytosol] -> Deleobuvir [periplasm]. beta-glucuronidase reaction product export Deleobuvir, periplasmatic, no gene assigned.
- Deleobuvir [extracellular space] <-> Deleobuvir [periplasm]. Deleobuvir diffusion extracellular to periplasm, no gene assigned.
- Dimethylamine [extracellular space] <-> Dimethylamine [periplasm]. Dimethylamine diffusion extracellular to periplasm, no gene assigned.
- Dimethylamine [periplasm] + proton [periplasm] <-> Dimethylamine [cytosol] + proton [cytosol]. Dimethylamine transport via proton symport, reversible, periplasmatic, no gene assigned.
- Dimethyl sulfoxide [extracellular space] <-> Dimethyl sulfoxide [periplasm]. Dimethyl sulfoxide diffusion extracellular to periplasm, no gene assigned.
- Dimethyl sulfide [extracellular space] <-> Dimethyl sulfide [periplasm]. Dimethyl sulfide diffusion extracellular to periplasm, no gene assigned.
- 5-O-Desmethyl Donepezil [cytosol] -> 5-O-Desmethyl Donepezil [periplasm]. beta-glucuronidase reaction product export 5-O-Desmethyl Donepezil, periplasmatic, no gene assigned.
- 5-O-Desmethyl Donepezil [extracellular space] <-> 5-O-Desmethyl Donepezil [periplasm]. 5-O-Desmethyl Donepezil diffusion extracellular to periplasm, no gene assigned.
- 6-O-Desmethyldonepezil [cytosol] -> 6-O-Desmethyldonepezil [periplasm]. beta-glucuronidase reaction product export 6-O-Desmethyldonepezil, periplasmatic, no gene assigned.
- 6-O-Desmethyldonepezil [extracellular space] <-> 6-O-Desmethyldonepezil [periplasm]. 6-O-Desmethyldonepezil diffusion extracellular to periplasm, no gene assigned.
- Donepezil Metabolite M11 [extracellular space] <-> Donepezil Metabolite M11 [periplasm]. Donepezil Metabolite M11 diffusion extracellular to periplasm, no gene assigned.
- Donepezil Metabolite M11 [periplasm] + proton [periplasm] -> Donepezil Metabolite M11 [cytosol] + proton [cytosol]. Glucuronate transport in via proton symport Donepezil Metabolite M11, periplasmatic, no gene assigned.
- Donepezil Metabolite M12 [extracellular space] <-> Donepezil Metabolite M12 [periplasm]. Donepezil Metabolite M12 diffusion extracellular to periplasm, no gene assigned.
- Donepezil Metabolite M12 [periplasm] + proton [periplasm] -> Donepezil Metabolite M12 [cytosol] + proton [cytosol]. Glucuronate transport in via proton symport Donepezil Metabolite M12, periplasmatic, no gene assigned.
- Donepezil Metabolite M13 [extracellular space] <-> Donepezil Metabolite M13 [periplasm]. Donepezil Metabolite M13 diffusion extracellular to periplasm, no gene assigned.
- Donepezil Metabolite M13 [periplasm] + proton [periplasm] -> Donepezil Metabolite M13 [cytosol] + proton [cytosol]. Glucuronate transport in via proton symport Donepezil Metabolite M13, periplasmatic, no gene assigned.
- Donepezil Metabolite M14 [extracellular space] <-> Donepezil Metabolite M14 [periplasm]. Donepezil Metabolite M14 diffusion extracellular to periplasm, no gene assigned.
- Donepezil Metabolite M14 [periplasm] + proton [periplasm] -> Donepezil Metabolite M14 [cytosol] + proton [cytosol]. Glucuronate transport in via proton symport Donepezil Metabolite M14, periplasmatic, no gene assigned.
- Donepezil Metabolite M9 [cytosol] -> Donepezil Metabolite M9 [periplasm]. beta-glucuronidase reaction product export Donepezil Metabolite M9, periplasmatic, no gene assigned.
- Donepezil Metabolite M9 [extracellular space] <-> Donepezil Metabolite M9 [periplasm]. Donepezil Metabolite M9 diffusion extracellular to periplasm, no gene assigned.
- Etravarine Dihydroxylated Glucuronide [extracellular space] <-> Etravarine Dihydroxylated Glucuronide [periplasm]. Etravarine Dihydroxylated Glucuronide diffusion extracellular to periplasm, no gene assigned.
- Etravarine Dihydroxylated Glucuronide [periplasm] + proton [periplasm] -> Etravarine Dihydroxylated Glucuronide [cytosol] + proton [cytosol]. Glucuronate transport in via proton symport Etravarine Dihydroxylated Glucuronide, periplasmatic, no gene assigned.
- Etravarine Dihydroxylated (M4, M5, M6) [cytosol] -> Etravarine Dihydroxylated (M4, M5, M6) [periplasm]. beta-glucuronidase reaction product export Etravarine Dihydroxylated (M4  M5  M6), periplasmatic, no gene assigned.
- Etravarine Dihydroxylated (M4, M5, M6) [extracellular space] <-> Etravarine Dihydroxylated (M4, M5, M6) [periplasm]. Etravarine Dihydroxylated (M4, M5, M6) diffusion extracellular to periplasm, no gene assigned.
- Dihydroxyvoriconazole Glucuronide [extracellular space] <-> Dihydroxyvoriconazole Glucuronide [periplasm]. Dihydroxyvoriconazole Glucuronide diffusion extracellular to periplasm, no gene assigned.
- Dihydroxyvoriconazole Glucuronide [periplasm] + proton [periplasm] -> Dihydroxyvoriconazole Glucuronide [cytosol] + proton [cytosol]. Glucuronate transport in via proton symport Dihydroxyvoriconazole Glucuronide, periplasmatic, no gene assigned.
- Dihydroxyvoriconazole [cytosol] -> Dihydroxyvoriconazole [periplasm]. beta-glucuronidase reaction product export Dihydroxyvoriconazole, periplasmatic, no gene assigned.
- Dihydroxyvoriconazole [extracellular space] <-> Dihydroxyvoriconazole [periplasm]. Dihydroxyvoriconazole diffusion extracellular to periplasm, no gene assigned.
- 2-deoxy-D-ribose [extracellular space] <-> 2-deoxy-D-ribose [periplasm]. 2-deoxy-D-ribose diffusion extracellular to periplasm, no gene assigned.
- ATP [cytosol] + 2-deoxy-D-ribose [periplasm] + Water [cytosol] -> ADP [cytosol] + 2-deoxy-D-ribose [cytosol] + proton [cytosol] + hydrogenphosphate [cytosol]. Deoxyribose transport via ABC system, periplasmatic, no gene assigned.
- Deoxyuridine [extracellular space] <-> Deoxyuridine [periplasm]. Deoxyuridine diffusion extracellular to periplasm, no gene assigned.
- Deoxyuridine [periplasm] + proton [periplasm] -> Deoxyuridine [cytosol] + proton [cytosol]. deoxyuridine transport in via proton symport, periplasmatic, no gene assigned.
- Dextrorphan O-Glucuronide [extracellular space] <-> Dextrorphan O-Glucuronide [periplasm]. Dextrorphan O-Glucuronide diffusion extracellular to periplasm, no gene assigned.
- Dextrorphan O-Glucuronide [periplasm] + proton [periplasm] -> Dextrorphan O-Glucuronide [cytosol] + proton [cytosol]. Glucuronate transport in via proton symport Dextrorphan O-Glucuronide, periplasmatic, no gene assigned.
- Dextrorphan [cytosol] -> Dextrorphan [periplasm]. beta-glucuronidase reaction product export Dextrorphan, periplasmatic, no gene assigned.
- Dextrorphan [extracellular space] <-> Dextrorphan [periplasm]. Dextrorphan diffusion extracellular to periplasm, no gene assigned.
- Efavirenz Glucuronide [extracellular space] <-> Efavirenz Glucuronide [periplasm]. Efavirenz Glucuronide diffusion extracellular to periplasm, no gene assigned.
- Efavirenz Glucuronide [periplasm] + proton [periplasm] -> Efavirenz Glucuronide [cytosol] + proton [cytosol]. Glucuronate transport in via proton symport Efavirenz Glucuronide, periplasmatic, no gene assigned.
- Efavirenz [cytosol] -> Efavirenz [periplasm]. beta-glucuronidase reaction product export Efavirenz, periplasmatic, no gene assigned.
- Efavirenz [extracellular space] <-> Efavirenz [periplasm]. Efavirenz diffusion extracellular to periplasm, no gene assigned.
- Eltrombopag Glucuronide (M2) [extracellular space] <-> Eltrombopag Glucuronide (M2) [periplasm]. Eltrombopag Glucuronide (M2) diffusion extracellular to periplasm, no gene assigned.
- Eltrombopag Glucuronide (M2) [periplasm] + proton [periplasm] -> Eltrombopag Glucuronide (M2) [cytosol] + proton [cytosol]. Glucuronate transport in via proton symport Eltrombopag Glucuronide (M2), periplasmatic, no gene assigned.
- Eltrombopag M3 (Glucuronide Conjugate) [extracellular space] <-> Eltrombopag M3 (Glucuronide Conjugate) [periplasm]. Eltrombopag M3 (Glucuronide Conjugate) diffusion extracellular to periplasm, no gene assigned.
- Eltrombopag M3 (Glucuronide Conjugate) [periplasm] + proton [periplasm] -> Eltrombopag M3 (Glucuronide Conjugate) [cytosol] + proton [cytosol]. Glucuronate transport in via proton symport Eltrombopag M3 (Glucuronide Conjugate), periplasmatic, no gene assigned.
- Eltrombopag M4 (Glucuronide Conjugate) [extracellular space] <-> Eltrombopag M4 (Glucuronide Conjugate) [periplasm]. Eltrombopag M4 (Glucuronide Conjugate) diffusion extracellular to periplasm, no gene assigned.
- Eltrombopag M4 (Glucuronide Conjugate) [periplasm] + proton [periplasm] -> Eltrombopag M4 (Glucuronide Conjugate) [cytosol] + proton [cytosol]. Glucuronate transport in via proton symport Eltrombopag M4 (Glucuronide Conjugate), periplasmatic, no gene assigned.
- Eltrombopag [cytosol] -> Eltrombopag [periplasm]. beta-glucuronidase reaction product export Eltrombopag, periplasmatic, no gene assigned.
- Eltrombopag [extracellular space] <-> Eltrombopag [periplasm]. Eltrombopag diffusion extracellular to periplasm, no gene assigned.
- 17beta-estradiol 3-glucosiduronic acid [extracellular space] <-> 17beta-estradiol 3-glucosiduronic acid [periplasm]. 17beta-estradiol 3-glucosiduronic acid diffusion extracellular to periplasm, no gene assigned.
- 17beta-estradiol 3-glucosiduronic acid [periplasm] + proton [periplasm] -> 17beta-estradiol 3-glucosiduronic acid [cytosol] + proton [cytosol]. Glucuronate transport in via proton symport estradiol-17-glucuronide, periplasmatic, no gene assigned.
- Estradiol c [cytosol] -> Estradiol c [periplasm]. beta-glucuronidase reaction product export estradiol, periplasmatic, no gene assigned.
- Estradiol c [extracellular space] <-> Estradiol c [periplasm]. estradiol diffusion extracellular to periplasm, no gene assigned.
- 16-Glucuronide-estriol [extracellular space] <-> 16-Glucuronide-estriol [periplasm]. 16-Glucuronide-estriol diffusion extracellular to periplasm, no gene assigned.
- 16-Glucuronide-estriol [periplasm] + proton [periplasm] -> 16-Glucuronide-estriol [cytosol] + proton [cytosol]. Glucuronate transport in via proton symport estriol-16-glucuronide, periplasmatic, no gene assigned.
- Estriol c [cytosol] -> Estriol c [periplasm]. beta-glucuronidase reaction product export estriol, periplasmatic, no gene assigned.
- Estriol c [extracellular space] <-> Estriol c [periplasm]. estriol diffusion extracellular to periplasm, no gene assigned.
- estrone 3-glucosiduronic acid [extracellular space] <-> estrone 3-glucosiduronic acid [periplasm]. estrone 3-glucosiduronic acid diffusion extracellular to periplasm, no gene assigned.
- estrone 3-glucosiduronic acid [periplasm] + proton [periplasm] -> estrone 3-glucosiduronic acid [cytosol] + proton [cytosol]. Glucuronate transport in via proton symport Estrone-3-glucuronide, periplasmatic, no gene assigned.
- Estrone cytosol [extracellular space] <-> Estrone cytosol [periplasm]. estrone diffusion extracellular to periplasm, no gene assigned.
- Estrone cytosol [cytosol] -> Estrone cytosol [periplasm]. beta-glucuronidase reaction product export estrone, periplasmatic, no gene assigned.
- Ethanolamine [extracellular space] <-> Ethanolamine [periplasm]. etha[c] diffusion extracellular to periplasm, no gene assigned.
- Ethanolamine [periplasm] + proton [periplasm] -> Ethanolamine [cytosol] + proton [cytosol]. Ethanolamine transport in via proton symport, periplasmatic, no gene assigned.
- ethanesulfonate [extracellular space] <-> ethanesulfonate [periplasm]. ethanesulfonate diffusion extracellular to periplasm, no gene assigned.
- ATP [cytosol] + ethanesulfonate [periplasm] + Water [cytosol] -> ADP [cytosol] + ethanesulfonate [cytosol] + proton [cytosol] + hydrogenphosphate [cytosol]. ethanesulfonate transport via ABC system, periplasmatic, no gene assigned.
- Ethanol [extracellular space] <-> Ethanol [periplasm]. ethanol diffusion extracellular to periplasm, no gene assigned.
- Ethanol [periplasm] + proton [periplasm] <-> Ethanol [cytosol] + proton [cytosol]. ethanol reversible transport via proton symport, periplasmatic, no gene assigned.
- Ezetimibe Glucuronide [extracellular space] <-> Ezetimibe Glucuronide [periplasm]. Ezetimibe Glucuronide diffusion extracellular to periplasm, no gene assigned.
- Ezetimibe Glucuronide [periplasm] + proton [periplasm] -> Ezetimibe Glucuronide [cytosol] + proton [cytosol]. Glucuronate transport in via proton symport Ezetimibe Glucuronide, periplasmatic, no gene assigned.
- Ezetimibe [cytosol] -> Ezetimibe [periplasm]. beta-glucuronidase reaction product export Ezetimibe, periplasmatic, no gene assigned.
- Ezetimibe [extracellular space] <-> Ezetimibe [periplasm]. Ezetimibe diffusion extracellular to periplasm, no gene assigned.
- formaldehyde [extracellular space] <-> formaldehyde [periplasm]. formaldehyde diffusion extracellular to periplasm, no gene assigned.
- formaldehyde [periplasm] <-> formaldehyde [cytosol]. Free Diffusion, periplasmatic, no gene assigned.
- 5-Fluorocytosine [extracellular space] <-> 5-Fluorocytosine [periplasm]. 5-Fluorocytosine diffusion extracellular to periplasm, no gene assigned.
- 5-Fluorocytosine [periplasm] <-> 5-Fluorocytosine [cytosol]. 5-fluorocytosine transport via Faciliated Diffusion, periplasmatic, no gene assigned.
- Fe2+ [extracellular space] <-> Fe2+ [periplasm]. Fe2+ diffusion extracellular to periplasm, no gene assigned.
- ATP [cytosol] + Fe2+ [periplasm] + Water [cytosol] -> ADP [cytosol] + Fe2+ [cytosol] + proton [cytosol] + hydrogenphosphate [cytosol]. iron (II) transport via ABC system, periplasmatic, no gene assigned.
- Fe3+ [extracellular space] <-> Fe3+ [periplasm]. Fe3+ diffusion extracellular to periplasm, no gene assigned.
- ATP [cytosol] + Fe3+ [periplasm] + Water [cytosol] -> ADP [cytosol] + Fe3+ [cytosol] + proton [cytosol] + hydrogenphosphate [cytosol]. iron (III) transport via ABC system, periplasmatic (EC 3.6.3.30), no gene assigned.
- Fe3+ [periplasm] -> Fe3+ [cytosol]. iron III transport, periplasmatic, no gene assigned.
- Ferrichrome [extracellular space] <-> Ferrichrome [periplasm]. Ferrichrome diffusion extracellular to periplasm, no gene assigned.
- ATP [cytosol] + Ferrichrome [periplasm] + Water [cytosol] -> ADP [cytosol] + Ferrichrome [cytosol] + proton [cytosol] + hydrogenphosphate [cytosol]. Ferrichrome transport via ABC module, periplasmatic (EC 3.6.3.34), no gene assigned.
- Folate [cytosol] -> Folate [periplasm]. Folate secretion, periplasmatic, no gene assigned.
- Folate [extracellular space] <-> Folate [periplasm]. Folate diffusion extracellular to periplasm, no gene assigned.
- Formate [extracellular space] <-> Formate [periplasm]. Formate diffusion extracellular to periplasm, no gene assigned.
- Formate [periplasm] + proton [periplasm] <-> Formate [cytosol] + proton [cytosol]. formate transport in via proton symport, periplasmatic, no gene assigned.
- D-Fructuronate [extracellular space] <-> D-Fructuronate [periplasm]. D-Fructuronate diffusion extracellular to periplasm, no gene assigned.
- D-Fructuronate [periplasm] + proton [periplasm] <-> D-Fructuronate [cytosol] + proton [cytosol]. D-fructuronate transport via proton symport, reversible, periplasmatic, no gene assigned.
- D-Fructose [extracellular space] <-> D-Fructose [periplasm]. D-Fructose diffusion extracellular to periplasm, no gene assigned.
- D-Fructose [periplasm] + Phosphoenolpyruvate [cytosol] -> D-Fructose 1-phosphate [cytosol] + Pyruvate [cytosol]. D-fructose transport via PEP:Pyr PTS, periplasmatic, no gene assigned.
- L-Fucose 1-phosphate [extracellular space] <-> L-Fucose 1-phosphate [periplasm]. L-Fucose 1-phosphate diffusion extracellular to periplasm, no gene assigned.
- L-Fucose 1-phosphate [periplasm] + 2 hydrogenphosphate [cytosol] <-> L-Fucose 1-phosphate [cytosol] + 2 hydrogenphosphate [periplasm]. Fucose 1-phosphate transport via phosphate antiport, periplasmatic, no gene assigned.
- Fumarate [extracellular space] <-> Fumarate [periplasm]. Fumarate diffusion extracellular to periplasm, no gene assigned.
- Fumarate [periplasm] + 2 proton [periplasm] -> Fumarate [cytosol] + 2 proton [cytosol]. Fumarate transport via proton symport (2 H), periplasmatic, no gene assigned.
- Fumarate [cytosol] <-> Fumarate [periplasm]. Fumarate transport via diffusion, periplasmatic, no gene assigned.
- Fumarate [periplasm] + proton [periplasm] -> Fumarate [cytosol] + proton [cytosol]. fumarate irreversible transport via symport, periplasmatic, no gene assigned.
- fluvstatin-glucuronide [extracellular space] <-> fluvstatin-glucuronide [periplasm]. fluvstatin-glucuronide diffusion extracellular to periplasm, no gene assigned.
- fluvstatin-glucuronide [periplasm] + proton [periplasm] -> fluvstatin-glucuronide [cytosol] + proton [cytosol]. Glucuronate transport in via proton symport fluvstatin-glucuronide, periplasmatic, no gene assigned.
- des-isopropyl-dihydro-fluvastatin-tetranor-glucuronide [extracellular space] <-> des-isopropyl-dihydro-fluvastatin-tetranor-glucuronide [periplasm]. des-isopropyl-dihydro-fluvastatin-tetranor-glucuronide diffusion extracellular to periplasm, no gene assigned.
- des-isopropyl-dihydro-fluvastatin-tetranor-glucuronide [periplasm] + proton [periplasm] -> des-isopropyl-dihydro-fluvastatin-tetranor-glucuronide [cytosol] + proton [cytosol]. Glucuronate transport in via proton symport des-isopropyl-dihydro-fluvastatin-tetranor-glucuronide, periplasmatic, no gene assigned.
- des-isopropyl-dihydro-fluvastatin-tetranor [cytosol] -> des-isopropyl-dihydro-fluvastatin-tetranor [periplasm]. beta-glucuronidase reaction product export des-isopropyl-dihydro-fluvastatin-tetranor, periplasmatic, no gene assigned.
- des-isopropyl-dihydro-fluvastatin-tetranor [extracellular space] <-> des-isopropyl-dihydro-fluvastatin-tetranor [periplasm]. des-isopropyl-dihydro-fluvastatin-tetranor diffusion extracellular to periplasm, no gene assigned.
- fluvastatin [cytosol] -> fluvastatin [periplasm]. beta-glucuronidase reaction product export fluvastatin, periplasmatic, no gene assigned.
- fluvastatin [extracellular space] <-> fluvastatin [periplasm]. fluvastatin diffusion extracellular to periplasm, no gene assigned.
- D-Glucose 6-phosphate [extracellular space] <-> D-Glucose 6-phosphate [periplasm]. D-Glucose 6-phosphate diffusion extracellular to periplasm, no gene assigned.
- D-Glucose 6-phosphate [periplasm] + 2 hydrogenphosphate [cytosol] -> D-Glucose 6-phosphate [cytosol] + 2 hydrogenphosphate [periplasm]. Glucose-6-phosphate transport via phosphate antiport, periplasmatic, no gene assigned.
- D-Galactonate [extracellular space] <-> D-Galactonate [periplasm]. D-Galactonate diffusion extracellular to periplasm, no gene assigned.
- D-Galactonate [periplasm] + proton [periplasm] <-> D-Galactonate [cytosol] + proton [cytosol]. D-galactonate transport via proton symport, reversible, periplasmatic, no gene assigned.
- D-Galactarate [extracellular space] <-> D-Galactarate [periplasm]. D-Galactarate diffusion extracellular to periplasm, no gene assigned.
- D-Galactarate [periplasm] + proton [periplasm] <-> D-Galactarate [cytosol] + proton [cytosol]. galactarate transport in via proton symport, periplasmatic, no gene assigned.
- galactitol [extracellular space] <-> galactitol [periplasm]. galactitol diffusion extracellular to periplasm, no gene assigned.
- galactitol [periplasm] + Phosphoenolpyruvate [cytosol] -> Galactitol 1-phosphate [cytosol] + Pyruvate [cytosol]. Galactitol transport via PEP:Pyr PTS, periplasmatic, no gene assigned.
- D-Galacturonate [cytosol] + proton [cytosol] <-> D-Galacturonate [periplasm] + proton [periplasm]. galacturonate transport in via proton symport, periplasmatic, no gene assigned.
- D-Galacturonate [extracellular space] <-> D-Galacturonate [periplasm]. D-Galacturonate diffusion extracellular to periplasm, no gene assigned.
- D-Galactose [extracellular space] <-> D-Galactose [periplasm]. D-Galactose diffusion extracellular to periplasm, no gene assigned.
- ATP [cytosol] + D-Galactose [periplasm] + Water [cytosol] -> ADP [cytosol] + D-Galactose [cytosol] + proton [cytosol] + hydrogenphosphate [cytosol]. D-galactose transport via ABC system, periplasmatic (EC 3.6.3.17), no gene assigned.
- D-Galactose [periplasm] <-> D-Galactose [cytosol]. Galactose Transport (Uniport), periplasmatic, no gene assigned.
- D-Galactose [periplasm] + 2 proton [periplasm] -> D-Galactose [cytosol] + 2 proton [cytosol]. D-Galactose Transport via Proton Symport, periplasmatic, no gene assigned.
- D-Glucosamine [extracellular space] <-> D-Glucosamine [periplasm]. D-Glucosamine diffusion extracellular to periplasm, no gene assigned.
- D-Glucosamine [periplasm] + Phosphoenolpyruvate [cytosol] -> D-Glucosamine 6-phosphate [cytosol] + Pyruvate [cytosol]. D-glucosamine transport via PEP:Pyr PTS, periplasmatic, no gene assigned.
- gamma-butyrobetaine [cytosol] -> gamma-butyrobetaine [periplasm]. gamma-butyrobetaine transport, periplasmatic, no gene assigned.
- glycocholate [extracellular space] <-> glycocholate [periplasm]. Glycocholate diffusion extracellular to periplasm, no gene assigned.
- glucuronide-conjugate of 3-methoxy-acetaminophen [extracellular space] <-> glucuronide-conjugate of 3-methoxy-acetaminophen [periplasm]. glucuronide-conjugate of 3-methoxy-acetaminophen diffusion extracellular to periplasm, no gene assigned.
- glucuronide-conjugate of 3-methoxy-acetaminophen [periplasm] + proton [periplasm] -> glucuronide-conjugate of 3-methoxy-acetaminophen [cytosol] + proton [cytosol]. Glucuronate transport in via proton symport glucuronide-conjugate of 3-methoxy-acetaminophen, periplasmatic, no gene assigned.
- D-gluconate [extracellular space] <-> D-gluconate [periplasm]. D-gluconate diffusion extracellular to periplasm, no gene assigned.
- D-gluconate [periplasm] + proton [periplasm] <-> D-gluconate [cytosol] + proton [cytosol]. D-gluconate transport via proton symport, reversible, periplasmatic, no gene assigned.
- D-glucarate(2-) [extracellular space] <-> D-glucarate(2-) [periplasm]. D-glucarate(2-) diffusion extracellular to periplasm, no gene assigned.
- D-glucarate(2-) [periplasm] + proton [periplasm] <-> D-glucarate(2-) [cytosol] + proton [cytosol]. glucarate transport in via proton symport, periplasmatic, no gene assigned.
- D-glucuronate [extracellular space] <-> D-glucuronate [periplasm]. D-glucuronate diffusion extracellular to periplasm, no gene assigned.
- D-glucuronate [periplasm] + proton [periplasm] <-> D-glucuronate [cytosol] + proton [cytosol]. glucuronate transport in via proton symport, periplasmatic, no gene assigned.
- D-glucose [extracellular space] <-> D-glucose [periplasm]. D-glucose diffusion extracellular to periplasm, no gene assigned.
- ATP [cytosol] + D-glucose [periplasm] + Water [cytosol] -> ADP [cytosol] + D-glucose [cytosol] + proton [cytosol] + hydrogenphosphate [cytosol]. D-glucose transport via ABC system, periplasmatic (EC 3.6.3.17), no gene assigned.
- D-glucose [periplasm] + Phosphoenolpyruvate [cytosol] -> D-Glucose 6-phosphate [cytosol] + Pyruvate [cytosol]. D-glucose transport via PEP:Pyr PTS, periplasmatic, no gene assigned.
- D-glucose [periplasm] + proton [periplasm] -> D-glucose [cytosol] + proton [cytosol]. D-glucose transport in via proton symport, periplasmatic, no gene assigned.
- L-glutamine [extracellular space] <-> L-glutamine [periplasm]. L-glutamine diffusion extracellular to periplasm, no gene assigned.
- ATP [cytosol] + L-glutamine [periplasm] + Water [cytosol] -> ADP [cytosol] + L-glutamine [cytosol] + proton [cytosol] + hydrogenphosphate [cytosol]. L-glutamine transport via ABC system, periplasmatic (EC 3.6.3.21), no gene assigned.
- L-glutamine [periplasm] + proton [periplasm] <-> L-glutamine [cytosol] + proton [cytosol]. L-glutamine reversible transport via proton symport, periplasmatic, no gene assigned.
- Galantamine Glucuronide [extracellular space] <-> Galantamine Glucuronide [periplasm]. Galantamine Glucuronide diffusion extracellular to periplasm, no gene assigned.
- Galantamine Glucuronide [periplasm] + proton [periplasm] -> Galantamine Glucuronide [cytosol] + proton [cytosol]. Glucuronate transport in via proton symport Galantamine Glucuronide, periplasmatic, no gene assigned.
- Galantamine [cytosol] -> Galantamine [periplasm]. beta-glucuronidase reaction product export Galantamine, periplasmatic, no gene assigned.
- Galantamine [extracellular space] <-> Galantamine [periplasm]. Galantamine diffusion extracellular to periplasm, no gene assigned.
- L-glutamate [extracellular space] <-> L-glutamate [periplasm]. L-glutamate diffusion extracellular to periplasm, no gene assigned.
- ATP [cytosol] + L-glutamate [periplasm] + Water [cytosol] -> ADP [cytosol] + L-glutamate [cytosol] + proton [cytosol] + hydrogenphosphate [cytosol]. L-glutamate transport via ABC system, periplasmatic (EC 3.6.3.21), no gene assigned.
- L-glutamate [periplasm] + proton [periplasm] -> L-glutamate [cytosol] + proton [cytosol]. L-glutamate transport in via proton symport, periplasmatic, no gene assigned.
- L-glutamate [periplasm] + Sodium [periplasm] -> L-glutamate [cytosol] + Sodium [cytosol]. Major Facilitator (Mfs) Tcdb:2.A.18.6.3, periplasmatic, no gene assigned.
- Glycyl-L-asparagine [extracellular space] <-> Glycyl-L-asparagine [periplasm]. Glycyl-L-asparagine diffusion extracellular to periplasm, no gene assigned.
- ATP [cytosol] + Glycyl-L-asparagine [periplasm] + Water [cytosol] -> ADP [cytosol] + Glycyl-L-asparagine [cytosol] + proton [cytosol] + hydrogenphosphate [cytosol]. Glycyl-L-asparagine transport via ABC system, periplasmatic, no gene assigned.
- Glycyl-L-aspartate [extracellular space] <-> Glycyl-L-aspartate [periplasm]. Glycyl-L-aspartate diffusion extracellular to periplasm, no gene assigned.